PSTv6 (gregmedlock/psy_recon), a genome-scale metabolic model of an organism or community that the file does not name: subsystems with one or two reactions

Ascorbate and aldarate metabolism
1. D-Glucuronolactone:NAD+ oxidoreductase, EC 1.2.1.3
   Glucurone + NAD + 2 H2O ⇌ D-Glucarate + NADH + 3 H+  (cytosol)
   Genes: PSPTO_0092

Sulfur metabolism
1. sulfite reductase (NADPH2), EC 1.8.1.2, 1.8.2.2
   H2S + 3 H2O + 3 NADP ⇌ 4 H+ + 3 NADPH + Sulfite  (cytosol)
   Genes: PSPTO_4877
2. 3',5'-bisphosphate nucleotidase, EC 3.1.3.7
   H2O + Adenosine 3-5-bisphosphate → H+ + Phosphate + AMP  (cytosol)
   Genes: PSPTO_5401

Pentose and glucuronate interconversions
1. 2-deoxy-D-gluconate 3-dehydrogenase, EC 1.1.1.125
   2-Deoxy-D-gluconate + NAD ⇌ 3-Dehydro-2-deoxy-D-gluconate + NADH + H+  (cytosol)
   Genes: PSPTO_0766

Starch and sucrose metabolism
1. UDPglucose 6-dehydrogenase, EC 1.1.1.22
   UDP-glucose + 2 NAD + H2O ⇌ UDPglucuronate + 2 NADH + 3 H+  (cytosol)
   Genes: PSPTO_2891 or PSPTO_1243

Citrate cycle (TCA cycle)
1. pyruvate dehydrogenase (dihydrolipoamide dehydrogenase), EC 1.8.1.4
   Dihydrolipoamide + NAD ⇌ Lipoamide + NADH + H+  (cytosol)
   Genes: PSPTO_2201

Glutathione metabolism
1. glutathione-disulfide reductase, EC 1.6.4.2, 1.8.1.7
   NADP + 2 GSH ⇌ Oxidized glutathione + H+ + NADPH  (cytosol)
   Genes: PSPTO_4254

Riboflavin metabolism
1. 5-amino-6-(5-phosphoribosylamino)uracil reductase, EC 1.1.1.193
   5-Amino-6--5-phosphoribitylaminouracil + NADP ⇌ 5-Amino-6--5-phosphoribosylaminouracil + H+ + NADPH  (cytosol)
   Genes: PSPTO_0690

Glutamate metabolism
1. NAD synthase, EC 6.3.5.1
   Deamido-NAD + H2O + ATP + L-Glutamine → NAD + L-Glutamate + PPi + AMP  (cytosol)
   Genes: PSPTO_4922

Tyrosine metabolism
1. homogentisate 1,2-dioxygenase, EC 1.13.11.5
   Homogentisate + O2 → H+ + 4-Maleylacetoacetate  (cytosol)
   Genes: PSPTO_3551
2. maleylacetoacetate isomerase, EC 5.2.1.2
   4-Maleylacetoacetate ⇌ Fumarylacetoacetate  (cytosol)
   Genes: PSPTO_2032

Glycerolipid synthesis
1. Phosphatidylglycerol synthase (n-C16:0 16:1), EC 2.7.8.5
   CDP-pa160161 + Glycerol-3-phosphate → CMP + pgp160161 + H+  (cytosol)
   Genes: PSPTO_5536 or PSPTO_3022

Galactose metabolism
1. UDPglucose 4-epimerase, EC 5.1.3.2
   UDP-glucose ⇌ UDP-galactose  (cytosol)
   Genes: PSPTO_1756 or PSPTO_2900 or PSPTO_0678

Thiamine metabolism
1. thiamine-phosphate diphosphorylase, EC 2.5.1.3
   4-Amino-2-methyl-5-diphosphomethylpyrimidine + 4-Methyl-5--2-phosphoethyl-thiazole + H+ ⇌ Thiamine phosphate + PPi  (cytosol)
   Genes: PSPTO_4397
2. 4-amino-5-hydroxymethyl-2-methylpyrimidine synthetase
   H2O + AIR ⇌ Toxopyrimidine + 2 H+ + Phosphate + 0.5 O2 + Glycolaldehyde  (cytosol)
   Genes: PSPTO_4976

Phenazine biosynthesis
1. alanine transaminase
   Pyridoxal phosphate + L-Alanine ⇌ Pyridoxamine phosphate + Pyruvate  (cytosol)
   Genes: PSPTO_4632

Fructose and mannose metabolism
1. mannose-1-phosphate guanylyltransferase (GDP) reversible, EC 2.7.7.22
   D-Mannose1-phosphate + GDP ⇌ GDP-mannose + H+ + Phosphate  (cytosol)
   Genes: PSPTO_1232

Arginine and proline metabolism
1. agmatine deiminase, EC 3.5.3.12
   H2O + Agmatine → N-Carbamoylputrescine + NH3  (cytosol)
   Genes: PSPTO_5393
2. N-Carbamoylputrescine amidohydrolase, EC 3.5.1.53
   2 H+ + H2O + N-Carbamoylputrescine → CO2 + NH3 + Putrescine  (cytosol)
   Genes: PSPTO_5394

Biotin metabolism
1. dethiobiotin synthase, EC 6.3.3.3
   7-8-Diaminononanoate + CO2 + ATP → Dethiobiotin + 3 H+ + Phosphate + ADP  (cytosol)
   Genes: PSPTO_0498

Carbohydrate Metabolism
1. beta-D-Glucoside glucohydrolase, EC 3.2.1.21, 3.2.1.74
   H2O + CELB → 2 D-Glucose  (cytosol)
   Genes: PSPTO_4290

Butanoate metabolism
1. 3-oxoacid CoA-transferase (Succinyl-CoA: acetoacetate), EC 2.8.3.5
   Succinyl-CoA + Acetoacetate ⇌ Acetoacetyl-CoA + Succinate  (cytosol)
   Genes: PSPTO_3455

Nitrogen metabolism
1. carbamate hydro-lyase, EC 4.2.1.104
   Cyanate + H2O ⇌ Carbamate  (cytosol)
   Genes: PSPTO_1930

Quorum sensing
1. 3-oxo-C12-homoserine lactone acylase, EC 3.5.1.97
   N-(3-oxo-dodecanoyl)-L-homoserine lactone + H2O ⇌ 3-Oxododecanoate + homoserine lactone + H+  (cytosol)
   Genes: PSPTO_2161

Terpenoid backbone biosynthesis
1. undecaprenyl-diphosphate synthase, EC 2.5.1.-, 2.5.1.31
   Isopentenyldiphosphate + all trans Decaprenyl diphosphate → Bactoprenyl diphosphate + PPi  (cytosol)
   Genes: PSPTO_1538

Glycerophospholipid metabolism
1. anteisoheptadecanoyl-phosphatidylserine decarboxylase, EC 4.1.1.65
   2 H+ + Dianteisoheptadecanoylphosphatidylserine ⇌ Dianteisoheptadecanoylphosphatidylethanolamine + CO2  (cytosol)
   Genes: PSPTO_4955

Metabolism of terpenoids and polyketides
1. glucose-1-phosphate thymidylyltransferase, EC 2.7.7.24, 2.7.7.33
   Glucose-1-phosphate + TTP ⇌ PPi + dTDPglucose  (cytosol)
   Genes: PSPTO_1079